908937.9 (emmamglass/PATHGENN): Pentose and glucuronate interconversions
Organism: Prevotella dentalis DSM 3688
18 reactions and 24 genes.
The model file names no subsystems; reactions are grouped by the subsystem or pathway that their identifiers have in BiGG, VMH, KEGG or MetaCyc, so a group may be only a fragment of its pathway.
Gene identifiers with a prefix, such as pdt:Prede_2325, appear to be sequence matches in KEGG and can belong to other species.

1. D-glucuronate aldose-ketose-isomerase, EC 5.3.1.12
   beta-D-Glucuronic acid <=> D-Fructuronate  (cytosol)
   Genes: pdt:Prede_2325

2. D-Altronate:NAD+ 3-oxidoreductase, EC 1.1.1.58
   D-Altronate + NAD <=> NADH + H+ + D-Tagaturonate  (cytosol)
   Genes: pdt:Prede_2292

3. D-Galacturonate aldose-ketose-isomerase, EC 5.3.1.12
   galacturonate <=> D-Tagaturonate  (cytosol)
   Genes: pdt:Prede_2325

4. D-mannonate hydro-lyase, EC 4.2.1.8
   D-Mannonate => 2-keto-3-deoxygluconate + H2O  (cytosol)
   Genes: pdt:Prede_0789

5. 2-Dehydro-3-deoxy-D-gluconate:NAD+ 5-oxidoreductase, EC 1.1.1.125, 1.1.1.127
   NAD + 2-keto-3-deoxygluconate <=> 2,5-Diketo-3-deoxy-D-gluconate + NADH + H+  (cytosol)
   Genes: pkb:B4V02_01175 or psac:PSM36_3419

6. 5-Dehydro-4-deoxy-D-glucuronate ketol-isomerase, EC 5.3.1.17
   5-Dehydro-4-deoxy-D-glucuronate <=> 2,5-Diketo-3-deoxy-D-gluconate  (cytosol)
   Genes: pdt:Prede_2707

7. Pectin pectylhydrolase, EC 3.1.1.11
   Pectin + H2O <=> Methanol + Pectate  (cytosol)
   Genes: fln:FLA_0498 or pdt:Prede_0900 or rmg:Rhom172_2472 or taj:C1A40_02105 or vba:IMCC26134_12520 or bxy:BXY_31940

8. Poly(1,4-alpha-D-galacturonate) galacturonohydrolase, EC 3.2.1.15
   H2O => galacturonate  (cytosol)
   Genes: enf:AKI40_0883 or vba:IMCC26134_12420

9. D-xylose aldose-ketose-isomerase, EC 5.3.1.5
   alpha-D-Xylose <=> D-Lyxulose  (cytosol)
   Genes: pdt:Prede_1775

10. Xylulokinase, EC 2.7.1.17
   ATP + D-Lyxulose <=> ADP + H+ + D-Xylulose5-phosphate  (cytosol)
   Genes: pdt:Prede_1774

11. L-ribulose-5-phosphate 4-epimerase, EC 5.1.3.4
   L-ribulose-5-phosphate <=> D-Xylulose5-phosphate  (cytosol)
   Genes: pdt:Prede_1734 or myr:MYRA21_3191

12. 4-(4-Deoxy-Alpha-D-Galact-4-Enuronosyl)-D-Galacturonate Lyase, EC 4.2.2.6
   4-(4-Deoxy-alpha-D-gluc-4-enuronosyl)-D-galacturonate => 2 5-Dehydro-4-deoxy-D-glucuronate  (cytosol)
   Genes: gba:J421_5650

13. Atp:L-Xylulose 1-Phosphotransferase, EC 2.7.1.5
   L-Lyxulose + ATP <=> ADP + H+ + L-Xylulose 1-phosphate  (cytosol)
   Genes: pdt:Prede_0972

14. L-Xylulose 1-Phosphate Glycolaldehyde-Lyase (Glycerone-Phosphate-Forming), EC 4.1.2.19
   L-Xylulose 1-phosphate <=> Glycerone-phosphate + Glycolaldehyde  (cytosol)
   Genes: pdt:Prede_0964

15. L-Arabinose aldose-ketose-isomerase, EC 5.3.1.4
   alpha-L-Arabinose <=> L-Ribulose  (cytosol)
   Genes: pdt:Prede_1735

16. ATP:L-ribulose 5-phosphotransferase, EC 2.7.1.16
   ATP + L-Ribulose <=> L-ribulose-5-phosphate + ADP + H+  (cytosol)
   Genes: lpl:lp_3556

17. ATP:D-ribulose 5-phosphotransferase, EC 2.7.1.16
   alpha-D-Ribulose + ATP <=> ADP + H+ + D-Ribulose5-phosphate  (cytosol)
   Genes: lpl:lp_3556

18. D-Altronate Hydro-Lyase (2-Dehydro-3-Deoxy-D-Gluconate-Forming), EC 4.2.1.7
   D-Altronate => H2O + 2-keto-3-deoxygluconate  (cytosol)
   Genes: pdt:Prede_1874

Genes: pdt:Prede_2325, pdt:Prede_1734, myr:MYRA21_3191, pdt:Prede_2707, pdt:Prede_2292, pdt:Prede_0789, fln:FLA_0498, pdt:Prede_0900, rmg:Rhom172_2472, taj:C1A40_02105, vba:IMCC26134_12520, bxy:BXY_31940, enf:AKI40_0883, vba:IMCC26134_12420, pdt:Prede_1775, gba:J421_5650, pdt:Prede_0964, pkb:B4V02_01175, psac:PSM36_3419, pdt:Prede_0972, pdt:Prede_1735, lpl:lp_3556, pdt:Prede_1774, pdt:Prede_1874